# Cardiolipin Biosynthesis CL(20:2(11Z,14Z)/18:1(9Z)/20:2(11Z,14Z)/14:0) (SMP0240593)

Organism: Homo sapiens
Category: Metabolite Pathway / Metabolic

## Summary
Cardiolipin (CL) is an important component of the inner mitochondrial membrane where it constitutes about 20% of the total lipid composition. It is essential for the optimal function of numerous enzymes that are involved in mitochondrial energy metabolism (Wikipedia). Cardiolipin biosynthesis occurs mainly in the mitochondria, but there also exists an alternative synthesis route for CDP-diacylglycerol that takes place in the endoplasmic reticulum. This second route may supplement this pathway. All membrane-localized enzymes are coloured dark green in the image. First, dihydroxyacetone phosphate (or glycerone phosphate) from glycolysis is used by the cytosolic enzyme glycerol-3-phosphate dehydrogenase [NAD(+)] to synthesize sn-glycerol 3-phosphate. Second, the mitochondrial outer membrane enzyme glycerol-3-phosphate acyltransferase esterifies an acyl-group to the sn-1 position of sn-glycerol 3-phosphate to form 1-acyl-sn-glycerol 3-phosphate (lysophosphatidic acid or LPA). Third, the enzyme 1-acyl-sn-glycerol-3-phosphate acyltransferase converts LPA into phosphatidic acid (PA or 1,2-diacyl-sn-glycerol 3-phosphate) by esterifying an acyl-group to the sn-2 position of the glycerol backbone. PA is then transferred to the inner mitochondrial membrane to continue cardiolipin synthesis. Fourth, magnesium-dependent phosphatidate cytidylyltransferase catalyzes the conversion of PA into CDP-diacylglycerol. Fifth, CDP-diacylglycerol--glycerol-3-phosphate 3-phosphatidyltransferase synthesizes phosphatidylglycerophosphate (PGP). Sixth, phosphatidylglycerophosphatase and protein-tyrosine phosphatase dephosphorylates PGP to form phosphatidylglycerol (PG). Last, cardiolipin synthase catalyzes the synthesis of cardiolipin by transferring a phosphatidyl group from a second CDP-diacylglycerol to PG. It requires a divalent metal cation cofactor.

## Reactions among these elements
1. Dihydroxyacetone phosphate + NADH => Glycerol 3-phosphate + NAD; enzyme: Glycerol-3-phosphate dehydrogenase [NAD(+)], cytoplasmic (GPD1)
2. Eicosadienoyl-CoA + Glycerol 3-phosphate => Coenzyme A + LysoPA(20:2(11Z,14Z)/0:0); enzyme: Glycerol-3-phosphate acyltransferase (GPAM)

## Proteins
Glycerol-3-phosphate dehydrogenase [NAD(+)], cytoplasmic (GPD1, P21695); 1-Acyl-sn-glycerol-3-phosphate acyltransferase epsilon (AGPAT5, Q9NUQ2); Phosphatidate cytidylyltransferase 2 (CDS2, O95674); CDP-diacylglycerol--glycerol-3-phosphate 3-phosphatidyltransferase, mitochondrial (PGS1, Q32NB8); Phosphatidylglycerophosphatase and protein-tyrosine phosphatase 1 (PTPMT1, Q8WUK0); Cardiolipin synthase (CRLS1, Q9UJA2); Glycerol-3-phosphate acyltransferase

## Genes in the diagram
GPAM

## Metabolites
Coenzyme A; Cytidine monophosphate; Cytidine triphosphate; Dihydroxyacetone phosphate; Eicosadienoyl-CoA; Glycerol 3-phosphate; Hydrogen Ion; LysoPA(20:2(11Z,14Z)/0:0); NAD; NADH; Oleoyl-CoA; PA(20:2(11Z,14Z)/18:1(9Z)); PG(16:0/16:0); Phosphate; Pyrophosphate; Water

## References
PMID 16678169, PMID 21173190, PMID 22409430, PMID 16460752, PMID 24549054, PMID 7772607, PMID 14702039, PMID 17974005